Starch and sucrose metabolism in Lactiplantibacillus plantarum
Subsystem of Lactobacillus plantarum FMNP01 (Tjmoutinho/Lactobacillus), a genome-scale metabolic model of Lactiplantibacillus plantarum. It holds 10 reactions and 15 genes.
The model file names no subsystems; reactions are grouped by the subsystem or pathway that their identifiers have in BiGG, VMH, KEGG or MetaCyc, so a group may be only a fragment of its pathway.

- ATP + Glucose-1-phosphate <=> PPi + ADPglucose in the cytosol. ATP:alpha-D-glucose-1-phosphate adenylyltransferase (EC 2.7.7.27), encoded by 1590__SBML_DOTJSBML_DOT__peg_._239 and 1590__SBML_DOTJSBML_DOT__peg_._240.
- Phosphate + TRHL <=> D-Glucose + beta-D-Glucose 1-phosphate in the cytosol. alpha,alpha-Trehalose:orthophosphate beta-D-glucosyltransferase (EC 2.4.1.64), encoded by 1590__SBML_DOTJSBML_DOT__peg_._104 or 1590__SBML_DOTJSBML_DOT__peg_._1924.
- Phosphate + Maltose <=> D-Glucose + beta-D-Glucose 1-phosphate in the cytosol. Maltose:phosphate 1-beta-D-glucosyltransferase (EC 2.4.1.8), encoded by 1590__SBML_DOTJSBML_DOT__peg_._104 or 1590__SBML_DOTJSBML_DOT__peg_._1924.
- H2O + Trehalose 6-phosphate <=> D-Glucose + D-glucose-6-phosphate in the cytosol. alpha,alpha-Trehalose-6-phosphate phosphoglucohydrolase (EC 3.2.1.122, 3.2.1.93), encoded by 1590__SBML_DOTJSBML_DOT__peg_._1363 or 1590__SBML_DOTJSBML_DOT__peg_._36.
- H2O + Amylotriose <=> D-Glucose + Maltose in the cytosol. Maltodextrin glucosidase (maltotriose) (EC 2.4.1.8, 3.2.1.20), encoded by 1590__SBML_DOTJSBML_DOT__peg_._111 or 1590__SBML_DOTJSBML_DOT__peg_._93 or 1590__SBML_DOTJSBML_DOT__peg_._97.
- H2O + Maltose => 2 D-Glucose in the cytosol. maltose glucohydrolase (EC 3.2.1.20), encoded by (1590__SBML_DOTJSBML_DOT__peg_._111 or 1590__SBML_DOTJSBML_DOT__peg_._93 or 1590__SBML_DOTJSBML_DOT__peg_._97) or 1590__SBML_DOTJSBML_DOT__peg_._394 or 1590__SBML_DOTJSBML_DOT__peg_._312.
- beta-D-Glucose 1-phosphate <=> beta-D-Glucose 6-phosphate in the cytosol. beta-D-Glucose 1-phosphate 1,6-phosphomutase (EC 5.4.2.6), encoded by (1590__SBML_DOTJSBML_DOT__peg_._203 or 1590__SBML_DOTJSBML_DOT__peg_._233) or (1590__SBML_DOTJSBML_DOT__peg_._203 or 1590__SBML_DOTJSBML_DOT__peg_._233).
- H2O + CELB => 2 beta-D-Glucose in the cytosol. cellobiose glucohydrolase (EC 3.2.1.21), encoded by 1590__SBML_DOTJSBML_DOT__peg_._314.
- H+ + Glucose-1-phosphate + 1,3-Bisphospho-D-glycerate <=> 3-Phosphoglycerate + alpha-D-glucose-1,6-biphosphate in the cytosol. 3-phospho-D-glyceroyl-phosphate:alpha-D-glucose-1-phosphate 6-phosphotransferase (EC 2.7.1.106), encoded by 1590__SBML_DOTJSBML_DOT__peg_._1783.
- H2O + CELB => 2 D-Glucose in the cytosol. cellobiose glucohydrolase (EC 3.2.1.21, 3.2.1.74), encoded by 1590__SBML_DOTJSBML_DOT__peg_._314.

Genes: 1590__SBML_DOTJSBML_DOT__peg_._111, 1590__SBML_DOTJSBML_DOT__peg_._93, 1590__SBML_DOTJSBML_DOT__peg_._97, 1590__SBML_DOTJSBML_DOT__peg_._394, 1590__SBML_DOTJSBML_DOT__peg_._312, 1590__SBML_DOTJSBML_DOT__peg_._239, 1590__SBML_DOTJSBML_DOT__peg_._240, 1590__SBML_DOTJSBML_DOT__peg_._104, 1590__SBML_DOTJSBML_DOT__peg_._1924, 1590__SBML_DOTJSBML_DOT__peg_._314, 1590__SBML_DOTJSBML_DOT__peg_._1783, 1590__SBML_DOTJSBML_DOT__peg_._203, 1590__SBML_DOTJSBML_DOT__peg_._233, 1590__SBML_DOTJSBML_DOT__peg_._1363, 1590__SBML_DOTJSBML_DOT__peg_._36